GCF_000154205.1_ASM15420v1_genomic (zimmmermann-kogadeeva-group/GEMsembler): (1,4)-beta-D-xylan degradation
Organism: an organism or community that the file does not name
4 reactions and 2 genes.

- alpha-D-Xylose <-> H2O + 1,4-beta-D-Xylan in the cytosol. R06203 (EC 3.2.1.37), encoded by NZ_DS362220.1_139272_136795 or NZ_DS362249.1_315581_313446.
- H2O + 1,4-beta-D-Xylan <-> Xylose in the cytosol. xylan 1,4-beta-xylosidase (EC 3.2.1.37), encoded by NZ_DS362220.1_139272_136795 or NZ_DS362249.1_315581_313446.
- beta-D-Xylose <-> H2O + 1,4-beta-D-Xylan in the cytosol. R06203 (EC 3.2.1.37), encoded by NZ_DS362220.1_139272_136795 or NZ_DS362249.1_315581_313446.
- H2O + 1,4-beta-D-Xylan -> Xylose in the extracellular space. xylan 1,4-beta-xylosidase (extracellular) (EC 3.2.1.37), encoded by NZ_DS362220.1_139272_136795 or NZ_DS362249.1_315581_313446.